Nitrate Reduction VIII (SMP0357814)

Organism: Escherichia coli IAI39
Category: Metabolite Pathway / Metabolic
Propagated by homology from SMP0002104

Summary:
NADH dehydrogenase and nitrate reductase can form the anaerobic respiratory chain that can be used for transferring electrons from NADH to nitrate with proton-motive force across cytoplasmic membrane. In E. coli K-12, NDH-I and NDH-II is the two energy conserving NADH dehydrogenases that do not contribute to proton gradient; but both of the enzymes are involved in anaerobic nitrate respiration. NDH-I might be acted as proton pump for translocating 4H+ per NADH oxidised (2e-). In E. coli K-12, there are also two energy conserving (H+/e- = 1) nitrate reductases (nitrate reductase A (NRA) and nitrate reductase Z (NRZ)). Nitrate reductase A can express under the condition of high levels of nitrate in environment; while the expression of nitrate reductase Z doesn't depend on nitrate levels or anaerobiosis. Nitrate and hydrogen atom will be catalyzed to form nitrite and water during nitrate reduction.

References:
PMID 7690854, PMID 9205837, PMID 9278503, PMID 8366049, PMID 8157582